MetaCyc:tetrapyrrole biosynthesis I (from glutamate) in an organism or community that the file does not name
Subsystem of Model Exported from COBRA Toolbox (emilpaulitz/PCM), a genome-scale metabolic model of an organism or community that the file does not name. It holds 6 reactions and 5 genes.

1. (S)-4-Amino-5-oxopentanoate 4,5-aminomutase, EC 5.4.3.8
   S-4-Amino-5-oxopentanoate + 12.1819 prot_G00809 => 5-Aminolevulinate  (chloroplast)
   Genes: ATSus_1_3G44710

2. porphobilinogen synthase, EC 4.2.1.24
   2 5-Aminolevulinate + 0.671394 prot_G00393 => 2 H2O, water + H+, proton + Porphobilinogen  (chloroplast)
   Genes: ATSus_1_1G61920

3. uroporphyrinogen I synthetase d0, EC 2.5.1.61
   H2O, water + 4 Porphobilinogen + 37.9278 prot_G01557 => Hydroxymethylbilane + 4 Ammonia  (chloroplast)
   Genes: ATSus_1_5G16930

4. URO-synthase_d0, EC 4.2.1.75
   Hydroxymethylbilane + 0.00887047 prot_G00469 => H2O, water + Uroporphyrinogen_III  (chloroplast)
   Genes: ATSus_1_2G25840

5. URO-synthase_d0 (reversible), EC 4.2.1.75
   H2O, water + Uroporphyrinogen_III + 0.00887047 prot_G00469 => Hydroxymethylbilane  (chloroplast)
   Genes: ATSus_1_2G25840

6. (S)-4-Amino-5-oxopentanoate 4,5-aminomutase, EC 5.4.3.8
   S-4-Amino-5-oxopentanoate + 12.217 prot_G01304 => 5-Aminolevulinate  (chloroplast)
   Genes: ATSus_1_5G62050

Genes: ATSus_1_1G61920, ATSus_1_3G44710, ATSus_1_5G62050, ATSus_1_5G16930, ATSus_1_2G25840